Pathway: DNA replication - Burkholderia thailandensis H0587
KEGG pathway btz03030
Organism: Burkholderia thailandensis H0587 (Prokaryotes > Bacteria > Betaproteobacteria > Burkholderia)
Derived from the reference map by orthology, which does not show that the pathway is active here.
Class: Genetic Information Processing > Replication and repair

[Genes]
  BTL_1272: exonuclease, DNA polymerase III, epsilon subunit family domain protein [K02342; EC 2.7.7.7]
  dnaQ (BTL_2440): DNA polymerase III, epsilon subunit [K02342; EC 2.7.7.7]
  dnaE (BTL_2655): DNA polymerase III, alpha subunit [K02337; EC 2.7.7.7]
  dnaX (BTL_1894): DNA polymerase III, subunit gamma and tau [K02343; EC 2.7.7.7]
  holB (BTL_1833): DNA polymerase III, delta' subunit [K02341; EC 2.7.7.7]
  holA (BTL_907): DNA polymerase III, delta subunit [K02340; EC 2.7.7.7]
  BTL_2868: DNA polymerase III chi subunit, HolC family protein [K02339; EC 2.7.7.7]
  dnaN (BTL_294): DNA polymerase III, beta subunit [K02338; EC 2.7.7.7]
  dnaB (BTL_1858): replicative DNA helicase [K02314; EC 5.6.2.3]
  dnaG (BTL_3379): DNA primase [K02316; EC 2.7.7.101]
  ssb (BTL_3225): single-stranded DNA-binding family protein [K03111]
  BTL_2439: RNase H family protein [K03469; EC 3.1.26.4]
  BTL_1726: ribonuclease HII family protein [K03470; EC 3.1.26.4]
  polA (BTL_5723): DNA polymerase I [K02335; EC 2.7.7.7]
  ligA (BTL_1707): DNA ligase, NAD-dependent [K01972; EC 6.5.1.2]
